One subsystem of Model Exported from COBRA Toolbox (emilpaulitz/PCM), a genome-scale metabolic model of Arabidopsis thaliana: 16 reactions and 12 genes.

reaction | equation | compartment | EC | gene rule | PMID
L-cysteine:[enzyme]-cysteine sulfurtransferase | Cysteine + [Enzyme]-cysteine <-> L-Alanine + [Enzyme]-S-sulfanylcysteine | chloroplast | 2.8.1.7 | CPNIFS [AT1G08490] or lcl_NC_003070.9_prot_NP_172325.2_1572 | -
2-Formamido-5-phospo-ribosyl acetamide cyclo-ligase | Adenosine 5-triphosphate + 5-phosphoribosyl-N-formyl glycineamidine -> Adenosine 5-diphosphate + Orthophosphate + H+, proton + 5-Aminoimidazole ribonucleotide | chloroplast | 6.3.3.1 | PUR5 [AT3G55010] or lcl_NC_003074.8_prot_NP_191061.1_7859 or lcl_NC_003074.8_prot_NP_974437.1_7860 | -
2-methyl-4-amino-5-hydroxymethylpyrimidine-diphosphate:4-methyl-5-(2-phosphoethyl)-thiazole 2-methyl-4-aminopyridine-5-methenyltransferase | H+, proton + 4-Amino-5-hydroxymethyl-2-methylpyrimidine diphosphate + 4-Methyl-5-(2-phosphooxyethyl)thiazole -> Diphosphate, Pyrophosphate + Thiamin monophosphate | chloroplast | 2.5.1.3 | TH1 [At1g22940] | -
2-methyl-4-amino-5-hydroxymethylpyrimidine-diphosphate:2-(2-carboxy-4-methylthiazol-5-yl)ethyl phosphate 2-methyl-4-aminopyrimidine-5-methenyltransferase | 4-Amino-5-hydroxymethyl-2-methylpyrimidine diphosphate + 2-(2-Carboxy-4-methylthiazol-5-yl)ethyl phosphate <-> CO2, carbon dioxide + Diphosphate, Pyrophosphate + H+, proton + Thiamin monophosphate | chloroplast | 2.5.1.3 | TH1 [At1g22940] | -
ATP:4-amino-5-hydroxymethyl-2-methylpyrimidine 5-phosphotransferase | Adenosine 5-triphosphate + H+, proton + 4-Amino-5-hydroxymethyl-2-methylpyrimidine -> Adenosine 5-diphosphate + 4-Amino-2-methyl-5-(phosphooxymethyl)pyrimidine | chloroplast | 2.7.1.49 | TH1 [At1g22940] | -
ATP:4-amino-2-methyl-5-phosphomethylpyrimidine phosphotransferase | Adenosine 5-triphosphate + 4-Amino-2-methyl-5-(phosphooxymethyl)pyrimidine -> Adenosine 5-diphosphate + 2 H+, proton + 4-Amino-5-hydroxymethyl-2-methylpyrimidine diphosphate | chloroplast | 2.7.4.7 | A0A0B2SKQ5 | -
5-amino-1-(5-phospho-D-ribosyl)imidazole formate-lyase (decarboxylating, 4-amino-2-methyl-5-phosphomethylpyrimidine-forming) | S-Adenosylmethionine + 5-Aminoimidazole ribonucleotide <-> Formate + L-Methionine + H+, proton + 5'-Deoxyadenosine + 4-Amino-2-methyl-5-(phosphooxymethyl)pyrimidine + CO | chloroplast | 4.1.99.17 | THIC [At2g29630] | -
NAD+:glycine ADP-D-ribosyltransferase (dehydroalanine-producing) | NAD+ + Glycine + H+, proton + [Protein]-L-cysteine -> 3 H2O, water + ADP-5-ethyl-4-methylthiazole-2-carboxylate + Nicotinamide + [Protein]-dehydroalanine | chloroplast | 2.4.2.60 | THI1 [At5g54770] | -
thiamin monophosphate phosphohydrolase | H2O, water + Thiamin monophosphate -> Orthophosphate + Thiamine | chloroplast | 3.1.3.1, 3.1.3.100, 3.1.3.2 | - | -
ATP:thiamine diphosphotransferase | Adenosine 5-triphosphate + Thiamine -> Adenosine 5-monophosphate + ThPP, Thiamine pyrophosphate + H+, proton | chloroplast | 2.7.6.2 | GRMZM2G031461_T01.CDS | -
R10711 | H2O, water + ADP-5-ethyl-4-methylthiazole-2-carboxylate <-> Adenosine 5-monophosphate + 2 H+, proton + 2-(2-Carboxy-4-methylthiazol-5-yl)ethyl phosphate | chloroplast | - | THI1 [At5g54770] | -
unknown reaction; added to make thiamine phostphate biosynthesis possible | H+, proton + Hydrosulfide + [Protein]-dehydroalanine -> [Protein]-L-cysteine | chloroplast | - | - | -
thiamin diphosphate phosphohydrolase | H2O, water + ThPP, Thiamine pyrophosphate <-> Orthophosphate + H+, proton + Thiamin monophosphate | chloroplast | 3.6.1.15 | unknown gene | -
ATP:thiamin-phosphate phosphotransferase | Adenosine 5-triphosphate + Thiamin monophosphate -> Adenosine 5-diphosphate + ThPP, Thiamine pyrophosphate | chloroplast | 2.7.4.16 | unknown gene | -
thiamin hydrolase | H2O, water + Thiamine -> H+, proton + 4-Amino-5-hydroxymethyl-2-methylpyrimidine + 5-(2-Hydroxyethyl)-4-methylthiazole | chloroplast | 3.5.99.2 | unknown gene | -
ATP:4-methyl-5-(2-hydroxyethyl)thiazole 2-phosphotransferase | Adenosine 5-triphosphate + 5-(2-Hydroxyethyl)-4-methylthiazole -> Adenosine 5-diphosphate + H+, proton + 4-Methyl-5-(2-phosphooxyethyl)thiazole | chloroplast | 2.7.1.50 | GRMZM2G018375_T01.CDS or GRMZM2G018375_T02.CDS | -

Subsystem: Thiamine metabolism